KBase model GCF_002222635.1: Transport, Inner Membrane
Organism: Pseudosulfitobacter pseudonitzschiae
20 reactions and 92 genes.
The model file names no subsystems; reactions are grouped by the subsystem or pathway that their identifiers have in BiGG, VMH, KEGG or MetaCyc, so a group may be only a fragment of its pathway.

1. D-xylose transport via ABC system (rxn05167_c0)
   H2O [cytosol] + ATP [cytosol] + Xylose [extracellular space] → ADP [cytosol] + Phosphate [cytosol] + H+ [cytosol] + Xylose [cytosol]
   Genes: SULPSESMR1_RS01335 and SULPSESMR1_RS01340 and SULPSESMR1_RS01330

2. Cob(1)alamin transport via ABC system (rxn10147_c0), EC 3.6.3.33
   H2O [cytosol] + ATP [cytosol] + Cbl [extracellular space] → ADP [cytosol] + Phosphate [cytosol] + H+ [cytosol] + Cbl [cytosol]
   Genes: SULPSESMR1_RS04885 and SULPSESMR1_RS04875 and SULPSESMR1_RS04880 and SULPSESMR1_RS04890

3. ATP phosphohydrolase (glycerol-3-phosphate-importing) (rxn05158_c0), EC 3.6.3.20, 7.6.2.j
   H2O [cytosol] + ATP [cytosol] + Glycerol-3-phosphate [extracellular space] → ADP [cytosol] + Phosphate [cytosol] + H+ [cytosol] + Glycerol-3-phosphate [cytosol]
   Genes: (SULPSESMR1_RS18780 and SULPSESMR1_RS19910) or SULPSESMR1_RS17660 or SULPSESMR1_RS19900 or (SULPSESMR1_RS19890 and SULPSESMR1_RS19905)

4. nonpolar-amino-acid-transporting ATPase (rxn05161_c0), EC 3.6.3.22
   H2O [cytosol] + ATP [cytosol] + L-Leucine [extracellular space] → ADP [cytosol] + Phosphate [cytosol] + H+ [cytosol] + L-Leucine [cytosol]
   Genes: (SULPSESMR1_RS07660 and SULPSESMR1_RS20755 and SULPSESMR1_RS04685 and SULPSESMR1_RS24185 and SULPSESMR1_RS22115 and SULPSESMR1_RS24715 and SULPSESMR1_RS20565 and SULPSESMR1_RS07530 and SULPSESMR1_RS22790) or (SULPSESMR1_RS07510 and SULPSESMR1_RS24640 and SULPSESMR1_RS04665 and SULPSESMR1_RS07650) or (SULPSESMR1_RS22795 and SULPSESMR1_RS24195 and SULPSESMR1_RS04785 and SULPSESMR1_RS04675 and SULPSESMR1_RS14170 and SULPSESMR1_RS07520 and SULPSESMR1_RS07670 and SULPSESMR1_RS24725 and SULPSESMR1_RS22105 and SULPSESMR1_RS20580) or (SULPSESMR1_RS24190 and SULPSESMR1_RS20760 and SULPSESMR1_RS07655 and SULPSESMR1_RS24720 and SULPSESMR1_RS07525 and SULPSESMR1_RS20560 and SULPSESMR1_RS14180) or (SULPSESMR1_RS22800 and SULPSESMR1_RS07665 and SULPSESMR1_RS07515 and SULPSESMR1_RS24200 and SULPSESMR1_RS20575 and SULPSESMR1_RS24665 and SULPSESMR1_RS24730 and SULPSESMR1_RS04670 and SULPSESMR1_RS22100)

5. ATP phosphohydrolase (polar-amino-acid-importing) (rxn05164_c0), EC 3.6.3.21
   H2O [cytosol] + ATP [cytosol] + L-Histidine [extracellular space] → ADP [cytosol] + Phosphate [cytosol] + H+ [cytosol] + L-Histidine [cytosol]
   Genes: (SULPSESMR1_RS03995 and SULPSESMR1_RS08990) or SULPSESMR1_RS03980

6. ATP phosphohydrolase (taurine-importing) (rxn05172_c0), EC 3.6.3.36, 3.A.1.17.-
   H2O [cytosol] + ATP [cytosol] + Taurine [extracellular space] → ADP [cytosol] + Phosphate [cytosol] + H+ [cytosol] + Taurine [cytosol]
   Genes: SULPSESMR1_RS17210 or SULPSESMR1_RS17205 or SULPSESMR1_RS17215

7. spermidine transport via ABC system (rxn05175_c0), EC 3.6.3.31
   H2O [cytosol] + ATP [cytosol] + Spermidine [extracellular space] → ADP [cytosol] + Phosphate [cytosol] + H+ [cytosol] + Spermidine [cytosol]
   Genes: SULPSESMR1_RS06670 and SULPSESMR1_RS06665 and SULPSESMR1_RS06680 and SULPSESMR1_RS04450 and SULPSESMR1_RS04445 and SULPSESMR1_RS07190 and SULPSESMR1_RS02455 and SULPSESMR1_RS07195 and SULPSESMR1_RS18785 and SULPSESMR1_RS04460 and SULPSESMR1_RS16185 and SULPSESMR1_RS16175 and SULPSESMR1_RS07180 and SULPSESMR1_RS06675 and SULPSESMR1_RS16180 and SULPSESMR1_RS04455 and SULPSESMR1_RS07185

8. putrescine transport via ABC system (rxn05163_c0), EC 3.6.3.31
   H2O [cytosol] + ATP [cytosol] + Putrescine [extracellular space] → ADP [cytosol] + Phosphate [cytosol] + H+ [cytosol] + Putrescine [cytosol]
   Genes: SULPSESMR1_RS06665 and SULPSESMR1_RS06680 and SULPSESMR1_RS06670 and SULPSESMR1_RS16180 and SULPSESMR1_RS04450 and SULPSESMR1_RS04445 and SULPSESMR1_RS02455 and SULPSESMR1_RS07195 and SULPSESMR1_RS04460 and SULPSESMR1_RS07180 and SULPSESMR1_RS16175 and SULPSESMR1_RS16185 and SULPSESMR1_RS07190 and SULPSESMR1_RS06675 and SULPSESMR1_RS18785 and SULPSESMR1_RS04455 and SULPSESMR1_RS07185

9. ATP phosphohydrolase (disaccharide-importing) (rxn05608_c0), EC 3.6.3.18
   H2O [cytosol] + ATP [cytosol] + Amylotriose [extracellular space] → ADP [cytosol] + Phosphate [cytosol] + H+ [cytosol] + Amylotriose [cytosol]
   Genes: SULPSESMR1_RS17445 and SULPSESMR1_RS17450 and SULPSESMR1_RS17440 and SULPSESMR1_RS17455 and SULPSESMR1_RS18815

10. ATP phosphohydrolase (polar-amino-acid-importing) (rxn05152_c0), EC 3.6.3.21
   H2O [cytosol] + ATP [cytosol] + L-Aspartate [extracellular space] → ADP [cytosol] + Phosphate [cytosol] + L-Aspartate [cytosol] + H+ [cytosol]
   Genes: SULPSESMR1_RS12720

11. Maltose-ABC transport (rxn05170_c0), EC 3.6.3.18, 3.6.3.19, 3.A.1.1.-
   H2O [cytosol] + ATP [cytosol] + Maltose [extracellular space] → ADP [cytosol] + Phosphate [cytosol] + H+ [cytosol] + Maltose [cytosol]
   Genes: SULPSESMR1_RS17455 or (SULPSESMR1_RS17450 and SULPSESMR1_RS18815 and SULPSESMR1_RS17445 and SULPSESMR1_RS17440)

12. acetoacetate transport via proton symport (rxn05484_c0)
   H+ [extracellular space] + Acetoacetate [extracellular space] ⇌ H+ [cytosol] + Acetoacetate [cytosol]
   Genes: SULPSESMR1_RS05190

13. Butyrate transport via proton symport, reversible (rxn05683_c0)
   H+ [extracellular space] + Butyrate [extracellular space] ⇌ H+ [cytosol] + Butyrate [cytosol]
   Genes: SULPSESMR1_RS05190

14. ATP phosphohydrolase (polar-amino-acid-importing) (rxn05146_c0), EC 3.6.3.21
   H2O [cytosol] + ATP [cytosol] + L-Glutamate [extracellular space] → ADP [cytosol] + Phosphate [cytosol] + L-Glutamate [cytosol] + H+ [cytosol]
   Genes: SULPSESMR1_RS12720

15. monosaccharide-transporting ATPase (rxn05160_c0), EC 3.6.3.17
   H2O [cytosol] + ATP [cytosol] + D-Ribose [extracellular space] → ADP [cytosol] + Phosphate [cytosol] + H+ [cytosol] + D-Ribose [cytosol]
   Genes: SULPSESMR1_RS17535 and SULPSESMR1_RS03750 and SULPSESMR1_RS17525 and SULPSESMR1_RS09720 and SULPSESMR1_RS09725 and SULPSESMR1_RS17530 and SULPSESMR1_RS03745

16. maltohexaose transport via ABC system (rxn10174_c0)
   H2O [cytosol] + ATP [cytosol] + Maltohexaose [extracellular space] → ADP [cytosol] + Phosphate [cytosol] + H+ [cytosol] + Maltohexaose [cytosol]
   Genes: SULPSESMR1_RS17445 or SULPSESMR1_RS17450 or SULPSESMR1_RS17455 or (SULPSESMR1_RS18815 and SULPSESMR1_RS17440)

17. nonpolar-amino-acid-transporting ATPase (rxn05179_c0), EC 3.6.3.22
   H2O [cytosol] + ATP [cytosol] + L-Isoleucine [extracellular space] → ADP [cytosol] + Phosphate [cytosol] + H+ [cytosol] + L-Isoleucine [cytosol]
   Genes: (SULPSESMR1_RS20755 and SULPSESMR1_RS07660 and SULPSESMR1_RS04685 and SULPSESMR1_RS24185 and SULPSESMR1_RS22115 and SULPSESMR1_RS24715 and SULPSESMR1_RS20565 and SULPSESMR1_RS07530 and SULPSESMR1_RS22790) or (SULPSESMR1_RS07510 and SULPSESMR1_RS24640 and SULPSESMR1_RS07650 and SULPSESMR1_RS04665) or (SULPSESMR1_RS22795 and SULPSESMR1_RS24195 and SULPSESMR1_RS04785 and SULPSESMR1_RS04675 and SULPSESMR1_RS14170 and SULPSESMR1_RS07520 and SULPSESMR1_RS07670 and SULPSESMR1_RS24725 and SULPSESMR1_RS22105 and SULPSESMR1_RS20580) or (SULPSESMR1_RS24190 and SULPSESMR1_RS20760 and SULPSESMR1_RS07655 and SULPSESMR1_RS24720 and SULPSESMR1_RS07525 and SULPSESMR1_RS20560 and SULPSESMR1_RS14180) or (SULPSESMR1_RS22800 and SULPSESMR1_RS07665 and SULPSESMR1_RS07515 and SULPSESMR1_RS24200 and SULPSESMR1_RS20575 and SULPSESMR1_RS24665 and SULPSESMR1_RS24730 and SULPSESMR1_RS04670 and SULPSESMR1_RS22100)

18. nonpolar-amino-acid-transporting ATPase (rxn05168_c0), EC 3.6.3.22
   H2O [cytosol] + ATP [cytosol] + L-Valine [extracellular space] → ADP [cytosol] + Phosphate [cytosol] + H+ [cytosol] + L-Valine [cytosol]
   Genes: (SULPSESMR1_RS20755 and SULPSESMR1_RS07660 and SULPSESMR1_RS04685 and SULPSESMR1_RS22115 and SULPSESMR1_RS24185 and SULPSESMR1_RS24715 and SULPSESMR1_RS20565 and SULPSESMR1_RS07530 and SULPSESMR1_RS22790) or (SULPSESMR1_RS07510 and SULPSESMR1_RS24640 and SULPSESMR1_RS04665 and SULPSESMR1_RS07650) or (SULPSESMR1_RS22795 and SULPSESMR1_RS24195 and SULPSESMR1_RS04785 and SULPSESMR1_RS04675 and SULPSESMR1_RS14170 and SULPSESMR1_RS07520 and SULPSESMR1_RS07670 and SULPSESMR1_RS24725 and SULPSESMR1_RS22105 and SULPSESMR1_RS20580) or (SULPSESMR1_RS24190 and SULPSESMR1_RS20760 and SULPSESMR1_RS07655 and SULPSESMR1_RS24720 and SULPSESMR1_RS07525 and SULPSESMR1_RS20560 and SULPSESMR1_RS14180) or (SULPSESMR1_RS22800 and SULPSESMR1_RS07665 and SULPSESMR1_RS07515 and SULPSESMR1_RS24200 and SULPSESMR1_RS20575 and SULPSESMR1_RS24665 and SULPSESMR1_RS24730 and SULPSESMR1_RS04670 and SULPSESMR1_RS22100)

19. thiamine transport via ABC system (rxn05177_c0), EC 7.6.2.p
   H2O [cytosol] + ATP [cytosol] + Thiamin [extracellular space] → ADP [cytosol] + Phosphate [cytosol] + H+ [cytosol] + Thiamin [cytosol]
   Genes: SULPSESMR1_RS14900 and SULPSESMR1_RS14905 and SULPSESMR1_RS14895

20. D-glucose transport via PEP:Pyr PTS (rxn05226_c0)
   D-Glucose [extracellular space] + Phosphoenolpyruvate [cytosol] → Pyruvate [cytosol] + D-glucose-6-phosphate [cytosol]

Genes: SULPSESMR1_RS01335, SULPSESMR1_RS01340, SULPSESMR1_RS01330, SULPSESMR1_RS04885, SULPSESMR1_RS04875, SULPSESMR1_RS04880, SULPSESMR1_RS04890, SULPSESMR1_RS18780, SULPSESMR1_RS19910, SULPSESMR1_RS17660, SULPSESMR1_RS19900, SULPSESMR1_RS19890, SULPSESMR1_RS19905, SULPSESMR1_RS07660, SULPSESMR1_RS20755, SULPSESMR1_RS04685, SULPSESMR1_RS24185, SULPSESMR1_RS22115, SULPSESMR1_RS24715, SULPSESMR1_RS20565, SULPSESMR1_RS07530, SULPSESMR1_RS22790, SULPSESMR1_RS07510, SULPSESMR1_RS24640, SULPSESMR1_RS04665, SULPSESMR1_RS07650, SULPSESMR1_RS22795, SULPSESMR1_RS24195, SULPSESMR1_RS04785, SULPSESMR1_RS04675, SULPSESMR1_RS14170, SULPSESMR1_RS07520, SULPSESMR1_RS07670, SULPSESMR1_RS24725, SULPSESMR1_RS22105, SULPSESMR1_RS20580, SULPSESMR1_RS24190, SULPSESMR1_RS20760, SULPSESMR1_RS07655, SULPSESMR1_RS24720, SULPSESMR1_RS07525, SULPSESMR1_RS20560, SULPSESMR1_RS14180, SULPSESMR1_RS22800, SULPSESMR1_RS07665, SULPSESMR1_RS07515, SULPSESMR1_RS24200, SULPSESMR1_RS20575, SULPSESMR1_RS24665, SULPSESMR1_RS24730, SULPSESMR1_RS04670, SULPSESMR1_RS22100, SULPSESMR1_RS03995, SULPSESMR1_RS08990, SULPSESMR1_RS03980, SULPSESMR1_RS17210, SULPSESMR1_RS17205, SULPSESMR1_RS17215, SULPSESMR1_RS06670, SULPSESMR1_RS06665, SULPSESMR1_RS06680, SULPSESMR1_RS04450, SULPSESMR1_RS04445, SULPSESMR1_RS07190, SULPSESMR1_RS02455, SULPSESMR1_RS07195, SULPSESMR1_RS18785, SULPSESMR1_RS04460, SULPSESMR1_RS16185, SULPSESMR1_RS16175, SULPSESMR1_RS07180, SULPSESMR1_RS06675, SULPSESMR1_RS16180, SULPSESMR1_RS04455, SULPSESMR1_RS07185, SULPSESMR1_RS17445, SULPSESMR1_RS17450, SULPSESMR1_RS17440, SULPSESMR1_RS17455, SULPSESMR1_RS18815, SULPSESMR1_RS12720, SULPSESMR1_RS05190, SULPSESMR1_RS17535, SULPSESMR1_RS03750, SULPSESMR1_RS17525, SULPSESMR1_RS09720, SULPSESMR1_RS09725, SULPSESMR1_RS17530, SULPSESMR1_RS03745, SULPSESMR1_RS14900, SULPSESMR1_RS14905, SULPSESMR1_RS14895